AGORA 1.03 Prevotella disiens FB035-09AN: Fatty acid synthesis
Organism: Prevotella disiens FB035-09AN
105 reactions and 6 genes.

- H+ + NADH + trans-Dec-2-enoyl-[acyl-carrier protein] => Decanoyl-ACP (n-C10:0ACP) + NAD+ in the cytosol. enoyl-[acyl-carrier-protein] reductase (NADH) (n-C10:0) (EC 2.3.1.-), encoded by g.3459.peg.1476.
- Decanoyl-ACP (n-C10:0ACP) + H+ + Malonyl-[acyl-carrier protein] => 3-Oxododecanoyl-[acyl-carrier protein] + acyl carrier protein + CO2 in the cytosol. 3-oxoacyl-[acyl-carrier-protein] synthase (n-C12:0) (EC 2.3.1.86), encoded by (g.3459.peg.2051) and (g.3459.peg.978).
- 3-Oxododecanoyl-[acyl-carrier protein] + H+ + NADPH <=> (R)-3-Hydroxydodecanoyl-[acyl-carrier protein] + NADP+ in the cytosol. 3-oxoacyl-[acyl-carrier-protein] reductase (n-C12:0) (EC 1.1.1.100, 2.3.1.-, 2.3.1.85), encoded by g.3459.peg.1857.
- acyl carrier protein + ATP + octadecanoate (n-C18:0) => AMP + Octadecanoyl-ACP (n-C18:0ACP) + Diphosphate in the cytosol. acyl-[acyl-carrier-protein] synthetase  (n-C18:0) (EC 6.2.1.20), no gene assigned.
- acyl carrier protein + ATP + laurate => AMP + Dodecanoyl-ACP (n-C12:0ACP) + Diphosphate in the cytosol. acyl-[acyl-carrier-protein] synthetase  (n-C12:0) (EC 6.2.1.), no gene assigned.
- Dodecanoyl-ACP (n-C12:0ACP) + H+ + Malonyl-[acyl-carrier protein] => 3-Oxotetradecanoyl-[acyl-carrier protein] + acyl carrier protein + CO2 in the cytosol. 3-oxoacyl-[acyl-carrier-protein] synthase (n-C14:0) (EC 2.3.1.86), encoded by (g.3459.peg.2051) and (g.3459.peg.978).
- 3-Oxotetradecanoyl-[acyl-carrier protein] + H+ + NADPH <=> (R)-3-Hydroxytetradecanoyl-[acyl-carrier protein] + NADP+ in the cytosol. 3-oxoacyl-[acyl-carrier-protein] reductase (n-C14:0) (EC 1.1.1.100, 2.3.1.-, 2.3.1.85), encoded by g.3459.peg.1857.
- acyl carrier protein + CO2 + H2O + Myristoyl-ACP (n-C14:0ACP) + 2 NADP+ => Dodecanoyl-ACP (n-C12:0ACP) + 3 H+ + Malonyl-[acyl-carrier protein] + 2 NADPH in the cytosol. Fatty-acyl-ACP synthase (n-C14:0ACP), reversed, encoded by unknown gene.
- H+ + Malonyl-[acyl-carrier protein] + Octanoyl-ACP (n-C8:0ACP) => 3-Oxodecanoyl-[acyl-carrier protein] + acyl carrier protein + CO2 in the cytosol. 3-oxoacyl-[acyl-carrier-protein] synthase (n-C10:0) (EC 2.3.1.86), encoded by (g.3459.peg.978) and (g.3459.peg.2051).
- 3-Oxodecanoyl-[acyl-carrier protein] + H+ + NADPH <=> (R)-3-Hydroxydecanoyl-[acyl-carrier protein] + NADP+ in the cytosol. 3-oxoacyl-[acyl-carrier-protein] reductase (n-C10:0) (EC 1.1.1.100, 2.3.1.-, 2.3.1.85), encoded by g.3459.peg.1857.
- 10-methyl-undecanoyl-ACP + H+ + Malonyl-[acyl-carrier protein] => 12-methyl-3-oxo-tridecanoyl-ACP + acyl carrier protein + CO2 in the cytosol. 10-methyl-undecanoyl-ACPmalonyl-[acyl-carrier-protein] C-acyltransferase (decarboxylating), encoded by (g.3459.peg.978) and (g.3459.peg.2051).
- 12-methyl-3-oxo-tridecanoyl-ACP + H+ + NADPH <=> 12-methyl-3-hydroxy-tridecanoyl-ACP + NADP+ in the cytosol. 12-methyl-3-oxo-tridecanoyl-ACPNADP+ oxidoreductase, encoded by g.3459.peg.1857.
- 10-methyl-dodecanoyl-ACP + H+ + Malonyl-[acyl-carrier protein] => 12-methyl-3-oxo-tetra-decanoyl-ACP + acyl carrier protein + CO2 in the cytosol. 10-methyl-dodecanoyl-ACPmalonyl-[acyl-carrier-protein] C-acyltransferase (decarboxylating), encoded by (g.3459.peg.978) and (g.3459.peg.2051).
- 12-methyl-3-oxo-tetra-decanoyl-ACP + H+ + NADPH <=> 12-methyl-3-hydroxy-tetra-decanoyl-ACP + NADP+ in the cytosol. 12-methyl-3-oxo-tetra-decanoyl-ACPNADP+ oxidoreductase, encoded by g.3459.peg.1857.
- 12-methyl-3-hydroxy-tetra-decanoyl-ACP => 12-methyl-trans-tetra-dec-2-enoyl-ACP + H2O in the cytosol. 12-methyl-3-hydroxy-tetra-decanoyl-ACP hydro-lyase, encoded by unknown gene.
- 12-methyl-trans-tetra-dec-2-enoyl-ACP + H+ + NADH => 12-methyl-tetra-decanoyl-ACP + NAD+ in the cytosol. 12-methyl-trans-tetra-dec-2-enoyl-ACPNAD+ oxidoreductase (A-specific), encoded by g.3459.peg.1476.
- 12-methyl-tetra-decanoyl-ACP + H+ + Malonyl-[acyl-carrier protein] => 14-methyl-3-oxo-hexa-decanoyl-ACP + acyl carrier protein + CO2 in the cytosol. 12-methyl-tetra-decanoyl-ACPmalonyl-[acyl-carrier-protein] C-acyltransferase (decarboxylating), encoded by (g.3459.peg.978) and (g.3459.peg.2051).
- 14-methyl-3-oxo-hexa-decanoyl-ACP + H+ + NADPH <=> 14-methyl-3-hydroxy-hexa-decanoyl-ACP + NADP+ in the cytosol. 14-methyl-3-oxo-hexa-decanoyl-ACPNADP+ oxidoreductase, encoded by g.3459.peg.1857.
- 14-methyl-3-hydroxy-hexa-decanoyl-ACP => 14-methyl-trans-hexa-dec-2-enoyl-ACP + H2O in the cytosol. 14-methyl-3-hydroxy-hexa-decanoyl-ACP hydro-lyase, encoded by unknown gene.
- 14-methyl-trans-hexa-dec-2-enoyl-ACP + H+ + NADH => 14-methyl-hexa-decanoyl-ACP + NAD+ in the cytosol. 14-methyl-trans-hexa-dec-2-enoyl-ACPNAD+ oxidoreductase (A-specific), encoded by g.3459.peg.1476.
- 11-methyl-dodecanoyl-ACP + H+ + Malonyl-[acyl-carrier protein] => 13-methyl-3-oxo-tetra-decanoyl-ACP + acyl carrier protein + CO2 in the cytosol. 11-methyl-dodecanoyl-ACPmalonyl-[acyl-carrier-protein] C-acyltransferase (decarboxylating), encoded by (g.3459.peg.978) and (g.3459.peg.2051).
- 13-methyl-3-oxo-tetra-decanoyl-ACP + H+ + NADPH <=> 13-methyl-3-hydroxy-tetra-decanoyl-ACP + NADP+ in the cytosol. 13-methyl-3-oxo-tetra-decanoyl-ACPNADP+ oxidoreductase, encoded by g.3459.peg.1857.
- 13-methyl-3-hydroxy-tetra-decanoyl-ACP => 13-methyl-trans-tetra-dec-2-enoyl-ACP + H2O in the cytosol. 13-methyl-3-hydroxy-tetra-decanoyl-ACP hydro-lyase, encoded by unknown gene.
- 13-methyl-trans-tetra-dec-2-enoyl-ACP + H+ + NADH => 13-methyl-tetra-decanoyl-ACP + NAD+ in the cytosol. 13-methyl-trans-tetra-dec-2-enoyl-ACPNAD+ oxidoreductase (A-specific), encoded by g.3459.peg.1476.
- 13-methyl-tetra-decanoyl-ACP + H+ + Malonyl-[acyl-carrier protein] => 15-methyl-3-oxo-hexa-decanoyl-ACP + acyl carrier protein + CO2 in the cytosol. 13-methyl-tetra-decanoyl-ACPmalonyl-[acyl-carrier-protein] C-acyltransferase (decarboxylating), encoded by (g.3459.peg.2051) and (g.3459.peg.978).
- 15-methyl-3-oxo-hexa-decanoyl-ACP + H+ + NADPH <=> 15-methyl-3-hydroxy-hexa-decanoyl-ACP + NADP+ in the cytosol. 15-methyl-3-oxo-hexa-decanoyl-ACPNADP+ oxidoreductase, encoded by g.3459.peg.1857.
- 15-methyl-3-hydroxy-hexa-decanoyl-ACP => 15-methyl-trans-hexa-dec-2-enoyl-ACP + H2O in the cytosol. 15-methyl-3-hydroxy-hexa-decanoyl-ACP hydro-lyase, encoded by unknown gene.
- 15-methyl-trans-hexa-dec-2-enoyl-ACP + H+ + NADH => 15-methyl-hexa-decanoyl-ACP + NAD+ in the cytosol. 15-methyl-trans-hexa-dec-2-enoyl-ACPNAD+ oxidoreductase (A-specific), encoded by g.3459.peg.1476.
- 12-methyl-tridecanoyl-ACP + H+ + Malonyl-[acyl-carrier protein] => 14-methyl-3-oxo-pentadecanoyl-ACP + acyl carrier protein + CO2 in the cytosol. 12-methyl-tridecanoyl-ACPmalonyl-[acyl-carrier-protein] C-acyltransferase (decarboxylating), encoded by (g.3459.peg.978) and (g.3459.peg.2051).
- 14-methyl-3-oxo-pentadecanoyl-ACP + H+ + NADPH <=> 14-methyl-3-hydroxy-pentadecanoyl-ACP + NADP+ in the cytosol. 14-methyl-3-oxo-pentadecanoyl-ACPNADP+ oxidoreductase, encoded by g.3459.peg.1857.
- H+ + Malonyl-[acyl-carrier protein] + Myristoyl-ACP (n-C14:0ACP) => 3-Oxohexadecanoyl-[acyl-carrier protein] + acyl carrier protein + CO2 in the cytosol. 3-oxoacyl-[acyl-carrier-protein] synthase (n-C16:0) (EC 2.3.1.86), encoded by (g.3459.peg.978) and (g.3459.peg.2051).
- 3-Oxohexadecanoyl-[acyl-carrier protein] + H+ + NADPH <=> R-3-hydroxypalmitoyl-[acyl-carrier protein] + NADP+ in the cytosol. 3-oxoacyl-[acyl-carrier-protein] reductase (n-C16:0) (EC 1.1.1.100, 2.3.1.-, 2.3.1.85), encoded by g.3459.peg.1857.
- H+ + Malonyl-[acyl-carrier protein] + Palmitoyl-ACP (n-C16:0ACP) => 3-Oxooctadecanoyl-[acyl-carrier protein] + acyl carrier protein + CO2 in the cytosol. 3-oxoacyl-[acyl-carrier-protein] synthase (n-C18:0) (EC 2.3.1.41), encoded by (g.3459.peg.2051) and (g.3459.peg.978).
- 3-Oxooctadecanoyl-[acyl-carrier protein] + H+ + NADPH <=> (R)-3-Hydroxyoctadecanoyl-[acyl-carrier protein] + NADP+ in the cytosol. 3-oxoacyl-[acyl-carrier-protein] reductase (n-C18:0) (EC 1.1.1.100), encoded by g.3459.peg.1857.
- 2-methylpropionyl-ACP,isobutyryl-ACP + H+ + Malonyl-[acyl-carrier protein] => 4-methyl-3-oxo-pentanoyl-ACP + acyl carrier protein + CO2 in the cytosol. 2-methylpropionyl-ACPmalonyl-[acyl-carrier-protein] C-acyltransferase (decarboxylating), encoded by (g.3459.peg.978) and (g.3459.peg.2051).
- 4-methyl-3-oxo-pentanoyl-ACP + H+ + NADPH <=> 4-methyl-3-hydroxy-pentanoyl-ACP + NADP+ in the cytosol. 4-methyl-3-oxo-pentanoyl-ACPNADP+ oxidoreductase, encoded by g.3459.peg.1857.
- 3-methylbutanoyl-ACP,isovaleryl-ACP + H+ + Malonyl-[acyl-carrier protein] => 5-methyl-3-oxo-hexanoyl-ACP + acyl carrier protein + CO2 in the cytosol. 3-methylbutanoyl-ACPmalonyl-[acyl-carrier-protein] C-acyltransferase (decarboxylating), encoded by (g.3459.peg.2051) and (g.3459.peg.978).
- 5-methyl-3-oxo-hexanoyl-ACP + H+ + NADPH <=> 5-methyl-3-hydroxy-hexanoyl-ACP + NADP+ in the cytosol. 5-methyl-3-oxo-hexanoyl-ACPNADP+ oxidoreductase, encoded by g.3459.peg.1857.
- 5-methyl-3-hydroxy-hexanoyl-ACP => 5-methyl-trans-hex-2-enoyl-ACP + H2O in the cytosol. 5-methyl-3-hydroxy-hexanoyl-ACP hydro-lyase, encoded by unknown gene.
- 5-methyl-trans-hex-2-enoyl-ACP + H+ + NADH => 5-methyl-hexanoyl-ACP + NAD+ in the cytosol. 5-methyl-trans-hex-2-enoyl-ACPNAD+ oxidoreductase (A-specific), encoded by g.3459.peg.1476.
- 5-methyl-hexanoyl-ACP + H+ + Malonyl-[acyl-carrier protein] => 7-methyl-3-oxo-octanoyl-ACP + acyl carrier protein + CO2 in the cytosol. 5-methyl-hexanoyl-ACPmalonyl-[acyl-carrier-protein] C-acyltransferase (decarboxylating), encoded by (g.3459.peg.978) and (g.3459.peg.2051).
- 7-methyl-3-oxo-octanoyl-ACP + H+ + NADPH <=> 7-methyl-3-hydroxy-octanoyl-ACP + NADP+ in the cytosol. 7-methyl-3-oxo-octanoyl-ACPNADP+ oxidoreductase, encoded by g.3459.peg.1857.
- 7-methyl-3-hydroxy-octanoyl-ACP => 7-methyl-trans-oct-2-enoyl-ACP + H2O in the cytosol. 7-methyl-3-hydroxy-octanoyl-ACP hydro-lyase, encoded by unknown gene.
- 7-methyl-trans-oct-2-enoyl-ACP + H+ + NADH => 7-methyl-octanoyl-ACP + NAD+ in the cytosol. 7-methyl-trans-oct-2-enoyl-ACPNAD+ oxidoreductase (A-specific), encoded by g.3459.peg.1476.
- 7-methyl-octanoyl-ACP + H+ + Malonyl-[acyl-carrier protein] => 9-methyl-3-oxo-decanoyl-ACP + acyl carrier protein + CO2 in the cytosol. 7-methyl-octanoyl-ACPmalonyl-[acyl-carrier-protein] C-acyltransferase (decarboxylating), encoded by (g.3459.peg.978) and (g.3459.peg.2051).
- 9-methyl-3-oxo-decanoyl-ACP + H+ + NADPH <=> 9-methyl-3-hydroxy-decanoyl-ACP + NADP+ in the cytosol. 9-methyl-3-oxo-decanoyl-ACPNADP+ oxidoreductase, encoded by g.3459.peg.1857.
- 9-methyl-3-hydroxy-decanoyl-ACP => 9-methyl-trans-dec-2-enoyl-ACP + H2O in the cytosol. 9-methyl-3-hydroxy-decanoyl-ACP hydro-lyase, encoded by unknown gene.
- 9-methyl-trans-dec-2-enoyl-ACP + H+ + NADH => 9-methyl-decanoyl-ACP + NAD+ in the cytosol. 9-methyl-trans-dec-2-enoyl-ACPNAD+ oxidoreductase (A-specific), encoded by g.3459.peg.1476.
- 9-methyl-decanoyl-ACP + H+ + Malonyl-[acyl-carrier protein] => 11-methyl-3-oxo-dodecanoyl-ACP + acyl carrier protein + CO2 in the cytosol. 9-methyl-decanoyl-ACPmalonyl-[acyl-carrier-protein] C-acyltransferase (decarboxylating), encoded by (g.3459.peg.978) and (g.3459.peg.2051).
- 11-methyl-3-oxo-dodecanoyl-ACP + H+ + NADPH <=> 11-methyl-3-hydroxy-dodecanoyl-ACP + NADP+ in the cytosol. 11-methyl-3-oxo-dodecanoyl-ACPNADP+ oxidoreductase, encoded by g.3459.peg.1857.
- 11-methyl-3-hydroxy-dodecanoyl-ACP => 11-methyl-trans-dodec-2-enoyl-ACP + H2O in the cytosol. 11-methyl-3-hydroxy-dodecanoyl-ACP hydro-lyase, encoded by unknown gene.
- 11-methyl-trans-dodec-2-enoyl-ACP + H+ + NADH => 11-methyl-dodecanoyl-ACP + NAD+ in the cytosol. 11-methyl-trans-dodec-2-enoyl-ACPNAD+ oxidoreductase (A-specific), encoded by g.3459.peg.1476.
- 2-methylbutanoyl-ACP,2-methylbutyryl-ACP + H+ + Malonyl-[acyl-carrier protein] => 4-methyl-3-oxo-hexanoyl-ACP + acyl carrier protein + CO2 in the cytosol. 4-methyl-3-oxo-hexanoyl-ACPmalonyl-[acyl-carrier-protein] C-acyltransferase (decarboxylating), encoded by (g.3459.peg.2051) and (g.3459.peg.978).
- 4-methyl-3-oxo-hexanoyl-ACP + H+ + NADPH <=> 4-methyl-3-hydroxy-hexanoyl-ACP + NADP+ in the cytosol. 4-methyl-3-oxo-hexanoyl-ACPNADP+ oxidoreductase, encoded by g.3459.peg.1857.
- 4-methyl-3-hydroxy-hexanoyl-ACP => 4-methyl-trans-hex-2-enoyl-ACP + H2O in the cytosol. 4-methyl-3-hydroxy-hexanoyl-ACP hydro-lyase, encoded by unknown gene.
- 4-methyl-trans-hex-2-enoyl-ACP + H+ + NADH => 4-methyl-hexanoyl-ACP + NAD+ in the cytosol. 4-methyl-trans-hex-2-enoyl-ACPNAD+ oxidoreductase (A-specific), encoded by g.3459.peg.1476.
- 4-methyl-hexanoyl-ACP + H+ + Malonyl-[acyl-carrier protein] => 6-methyl-3-oxo-octanoyl-ACP + acyl carrier protein + CO2 in the cytosol. 4-methyl-hexanoyl-ACPmalonyl-[acyl-carrier-protein] C-acyltransferase (decarboxylating), encoded by (g.3459.peg.2051) and (g.3459.peg.978).
- 6-methyl-3-oxo-octanoyl-ACP + H+ + NADPH <=> 6-methyl-3-hydroxy-octanoyl-ACP + NADP+ in the cytosol. 6-methyl-3-oxo-octanoyl-ACPNADP+ oxidoreductase, encoded by g.3459.peg.1857.
- 6-methyl-3-hydroxy-octanoyl-ACP => 6-methyl-trans-oct-2-enoyl-ACP + H2O in the cytosol. 6-methyl-3-hydroxy-octanoyl-ACP hydro-lyase, encoded by unknown gene.
- 6-methyl-trans-oct-2-enoyl-ACP + H+ + NADH => 6-methyl-octanoyl-ACP + NAD+ in the cytosol. 6-methyl-trans-oct-2-enoyl-ACPNAD+ oxidoreductase (A-specific), encoded by g.3459.peg.1476.
- 6-methyl-octanoyl-ACP + H+ + Malonyl-[acyl-carrier protein] => 8-methyl-3-oxo-decanoyl-ACP + acyl carrier protein + CO2 in the cytosol. 6-methyl-octanoyl-ACPmalonyl-[acyl-carrier-protein] C-acyltransferase (decarboxylating), encoded by (g.3459.peg.978) and (g.3459.peg.2051).
- 8-methyl-3-oxo-decanoyl-ACP + H+ + NADPH <=> 8-methyl-3-hydroxy-decanoyl-ACP + NADP+ in the cytosol. 8-methyl-3-oxo-decanoyl-ACPNADP+ oxidoreductase, encoded by g.3459.peg.1857.
- 8-methyl-3-hydroxy-decanoyl-ACP => 8-methyl-trans-dec-2-enoyl-ACP + H2O in the cytosol. 8-methyl-3-hydroxy-decanoyl-ACP hydro-lyase, encoded by unknown gene.
- 8-methyl-trans-dec-2-enoyl-ACP + H+ + NADH => 8-methyl-decanoyl-ACP + NAD+ in the cytosol. 8-methyl-trans-dec-2-enoyl-ACPNAD+ oxidoreductase (A-specific), encoded by g.3459.peg.1476.
- 8-methyl-decanoyl-ACP + H+ + Malonyl-[acyl-carrier protein] => 10-methyl-3-oxo-dodecanoyl-ACP + acyl carrier protein + CO2 in the cytosol. 8-methyl-decanoyl-ACPmalonyl-[acyl-carrier-protein] C-acyltransferase (decarboxylating), encoded by (g.3459.peg.978) and (g.3459.peg.2051).
- 10-methyl-3-oxo-dodecanoyl-ACP + H+ + NADPH <=> 10-methyl-3-hydroxy-dodecanoyl-ACP + NADP+ in the cytosol. 10-methyl-3-oxo-dodecanoyl-ACPNADP+ oxidoreductase, encoded by g.3459.peg.1857.
- 10-methyl-3-hydroxy-dodecanoyl-ACP => 10-methyl-trans-dodec-2-enoyl-ACP + H2O in the cytosol. 10-methyl-3-hydroxy-dodecanoyl-ACP hydro-lyase, encoded by unknown gene.
- 10-methyl-trans-dodec-2-enoyl-ACP + H+ + NADH => 10-methyl-dodecanoyl-ACP + NAD+ in the cytosol. 10-methyl-trans-dodec-2-enoyl-ACPNAD+ oxidoreductase (A-specific), encoded by g.3459.peg.1476.
- 4-methyl-pentanoyl-ACP + H+ + Malonyl-[acyl-carrier protein] => 6-methyl-3-oxo-heptanoyl-ACP + acyl carrier protein + CO2 in the cytosol. 4-methyl-pentanoyl-ACPmalonyl-[acyl-carrier-protein] C-acyltransferase (decarboxylating), encoded by (g.3459.peg.978) and (g.3459.peg.2051).
- 6-methyl-3-oxo-heptanoyl-ACP + H+ + NADPH <=> 6-methyl-3-hydroxy-heptanoyl-ACP + NADP+ in the cytosol. 6-methyl-3-oxo-heptanoyl-ACPNADP+ oxidoreductase, encoded by g.3459.peg.1857.
- Butyryl-ACP (n-C4:0ACP) + H+ + Malonyl-[acyl-carrier protein] => 3-Oxohexanoyl-[acyl-carrier protein] + acyl carrier protein + CO2 in the cytosol. 3-oxoacyl-[acyl-carrier-protein] synthase (n-C6:0) (EC 2.3.1.86), encoded by (g.3459.peg.2051) and (g.3459.peg.978).
- 3-Oxohexanoyl-[acyl-carrier protein] + H+ + NADPH <=> (R)-3-Hydroxyhexanoyl-[acyl-carrier protein] + NADP+ in the cytosol. 3-oxoacyl-[acyl-carrier-protein] reductase (n-C6:0) (EC 1.1.1.100, 2.3.1.-, 2.3.1.85), encoded by g.3459.peg.1857.
- 6-methyl-heptanoyl-ACP + H+ + Malonyl-[acyl-carrier protein] => 8-methyl-3-oxo-nonanoyl-ACP + acyl carrier protein + CO2 in the cytosol. 6-methyl-heptanoyl-ACPmalonyl-[acyl-carrier-protein] C-acyltransferase (decarboxylating), encoded by (g.3459.peg.978) and (g.3459.peg.2051).
- 8-methyl-3-oxo-nonanoyl-ACP + H+ + NADPH <=> 8-methyl-3-hydroxy-nonanoyl-ACP + NADP+ in the cytosol. 8-methyl-3-oxo-nonanoyl-ACPNADP+ oxidoreductase, encoded by g.3459.peg.1857.
- H+ + Hexanoyl-ACP (n-C6:0ACP) + Malonyl-[acyl-carrier protein] => 3-Oxooctanoyl-[acyl-carrier protein] + acyl carrier protein + CO2 in the cytosol. 3-oxoacyl-[acyl-carrier-protein] synthase (n-C8:0) (EC 2.3.1.86), encoded by (g.3459.peg.978) and (g.3459.peg.2051).
- 3-Oxooctanoyl-[acyl-carrier protein] + H+ + NADPH <=> (R)-3-Hydroxyoctanoyl-[acyl-carrier protein] + NADP+ in the cytosol. 3-oxoacyl-[acyl-carrier-protein] reductase (n-C8:0) (EC 1.1.1.100, 2.3.1.-, 2.3.1.85), encoded by g.3459.peg.1857.
- 8-methyl-nonanoyl-ACP + H+ + Malonyl-[acyl-carrier protein] => 10-methyl-3-oxo-undecanoyl-ACP + acyl carrier protein + CO2 in the cytosol. 8-methyl-nonanoyl-ACPmalonyl-[acyl-carrier-protein] C-acyltransferase (decarboxylating), encoded by (g.3459.peg.2051) and (g.3459.peg.978).
- 10-methyl-3-oxo-undecanoyl-ACP + H+ + NADPH <=> 10-methyl-3-hydroxy-undecanoyl-ACP + NADP+ in the cytosol. 10-methyl-3-oxo-undecanoyl-ACPNADP+ oxidoreductase, encoded by g.3459.peg.1857.
- Acetyl-ACP + H+ + Malonyl-[acyl-carrier protein] => acyl carrier protein + Acetoacetyl-ACP + CO2 in the cytosol. beta-ketoacyl-ACP synthase (EC 2.3.1.-, 2.3.1.179, 2.3.1.180), encoded by (g.3459.peg.2051) and (g.3459.peg.978).
- Acetoacetyl-ACP + H+ + NADPH <=> (3R)-3-Hydroxyacyl-[acyl-carrier protein] + NADP+ in the cytosol. 3-oxoacyl-[acyl-carrier-protein] reductase (n-C4:0) (EC 1.1.1.100), encoded by g.3459.peg.1857.
- 2 H+ + Malonyl-[acyl-carrier protein] + Myristoyl-ACP (n-C14:0ACP) + NADPH => R-3-hydroxypalmitoyl-[acyl-carrier protein] + acyl carrier protein + CO2 + NADP+ in the cytosol. 3-hydroxy-palmetoyl-ACP synthesis, no gene assigned.
- 10-methyl-trans-undec-2-enoyl-ACP + H+ + NADH => 10-methyl-undecanoyl-ACP + NAD+ in the cytosol. 10-methyl-trans-undec-2-enoyl-ACPNAD+ oxidoreductase (A-specific), encoded by g.3459.peg.1476.
- H+ + NADH + trans-Dodec-2-enoyl-[acyl-carrier protein] => Dodecanoyl-ACP (n-C12:0ACP) + NAD+ in the cytosol. enoyl-[acyl-carrier-protein] reductase (NADH) (n-C12:0) (EC 2.3.1.-), encoded by g.3459.peg.1476.
- 12-methyl-trans-tridec-2-enoyl-ACP + H+ + NADH => 12-methyl-tridecanoyl-ACP + NAD+ in the cytosol. 12-methyl-trans-tridec-2-enoyl-ACPNAD+ oxidoreductase (A-specific), encoded by g.3459.peg.1476.
- H+ + NADH + trans-Tetradec-2-enoyl-[acyl-carrier protein] => Myristoyl-ACP (n-C14:0ACP) + NAD+ in the cytosol. enoyl-[acyl-carrier-protein] reductase (NADH) (n-C14:0) (EC 2.3.1.-), encoded by g.3459.peg.1476.
- 14-methyl-trans-pentadec-2-enoyl-ACP + H+ + NADH => 14-methyl-pentadecanoyl-ACP + NAD+ in the cytosol. 14-methyl-trans-pentadec-2-enoyl-ACPNAD+ oxidoreductase (A-specific), encoded by g.3459.peg.1476.
- H+ + NADH + trans-Hexadec-2-enoyl-[acyl-carrier protein] => NAD+ + Palmitoyl-ACP (n-C16:0ACP) in the cytosol. enoyl-[acyl-carrier-protein] reductase (NADH) (n-C16:0) (EC 1.3.1.9), encoded by g.3459.peg.1476.
- H+ + NADH + trans-octadec-2-enoyl-[acyl-carrier protein] => NAD+ + Octadecanoyl-ACP (n-C18:0ACP) in the cytosol. enoyl-[acyl-carrier-protein] reductase (NADH) (n-C18:0) (EC 1.3.1.9), encoded by g.3459.peg.1476.
- But-2-enoyl-[acyl-carrier protein] + H+ + NADH => Butyryl-ACP (n-C4:0ACP) + NAD+ in the cytosol. enoyl-[acyl-carrier-protein] reductase (NADH) (n-C4:0) (EC 2.3.1.-), encoded by g.3459.peg.1476.
- 4-methyl-trans-pent-2-enoyl-ACP + H+ + NADH => 4-methyl-pentanoyl-ACP + NAD+ in the cytosol. 4-methyl-trans-pent-2-enoyl-ACPNAD+ oxidoreductase (A-specific), encoded by g.3459.peg.1476.
- H+ + NADH + trans-Hex-2-enoyl-[acyl-carrier protein] => Hexanoyl-ACP (n-C6:0ACP) + NAD+ in the cytosol. enoyl-[acyl-carrier-protein] reductase (NADH) (n-C6:0) (EC 2.3.1.-), encoded by g.3459.peg.1476.
- 6-methyl-trans-hept-2-enoyl-ACP + H+ + NADH => 6-methyl-heptanoyl-ACP + NAD+ in the cytosol. 6-methyl-trans-hept-2-enoyl-ACPNAD+ oxidoreductase (A-specific), encoded by g.3459.peg.1476.
- H+ + NADH + trans-Oct-2-enoyl-[acyl-carrier protein] => NAD+ + Octanoyl-ACP (n-C8:0ACP) in the cytosol. enoyl-[acyl-carrier-protein] reductase (NADH) (n-C8:0) (EC 2.3.1.-), encoded by g.3459.peg.1476.
- 8-methyl-trans-non-2-enoyl-ACP + H+ + NADH => 8-methyl-nonanoyl-ACP + NAD+ in the cytosol. 8-methyl-trans-non-2-enoyl-ACPNAD+ oxidoreductase (A-specific), encoded by g.3459.peg.1476.
- ATP + CoA + tetradecanoate (n-C14:0) <=> AMP + Diphosphate + Tetradecanoyl-CoA (n-C14:0CoA) in the cytosol. fatty-acid--CoA ligase (tetradecanoate), encoded by g.3459.peg.959 or g.3459.peg.34.
- ATP + CoA + Hexadecanoate (n-C16:0) <=> AMP + Palmitoyl-CoA (n-C16:0CoA) + Diphosphate in the cytosol. fatty-acid--CoA ligase (hexadecanoate) (EC 6.2.1.3), encoded by g.3459.peg.959 or g.3459.peg.34.
- ATP + CoA + Hexadecenoate (n-C16:1) <=> AMP + Hexadecenoyl-CoA (n-C16:1CoA) + Diphosphate in the cytosol. Fatty-Acid- Coenzyme A Ligase (Hexadecenoate), encoded by g.3459.peg.959 or g.3459.peg.34.
- ATP + CoA + octadecanoate (n-C18:0) <=> AMP + Diphosphate + Stearoyl-CoA (n-C18:0CoA) in the cytosol. fatty-acid--CoA ligase (octadecanoate) (EC 6.2.1.3), encoded by g.3459.peg.34 or g.3459.peg.959.
- ATP + CoA + octadecenoate (n-C18:1) <=> AMP + Octadecenoyl-CoA (n-C18:1CoA) + Diphosphate in the cytosol. fatty-acid--CoA ligase (octadecenoate), encoded by g.3459.peg.959 or g.3459.peg.34.
- ATP + CoA + Fatty acid (Anteiso-C15:0) <=> fa4coa,Anteiso-C15:0 CoA Anteisopentadecanoyl-CoA + AMP + Diphosphate in the cytosol. fatty-acid--CoA ligase (ANTEISO15), encoded by g.3459.peg.959 or g.3459.peg.34.
- ATP + CoA + Fatty acid (Anteiso-C17:0) <=> fa12coa,Anteiso-C17:0 CoA Anteisoheptadecanoyl-CoA + AMP + Diphosphate in the cytosol. fatty-acid--CoA ligase (ANTEISO17), encoded by g.3459.peg.959 or g.3459.peg.34.
- ATP + CoA + Fatty acid (Iso-C14:0) <=> AMP + fa1coa,Iso-C14:0 CoA Isotetradecanoyl-CoA + Diphosphate in the cytosol. fatty-acid--CoA ligase (ISO14), encoded by g.3459.peg.34 or g.3459.peg.959.
- ATP + CoA + Fatty acid (Iso-C15:0) <=> AMP + fa3coa,Iso-C15:0 CoA Isopentadecanoyl-CoA + Diphosphate in the cytosol. fatty-acid--CoA ligase (ISO15), encoded by g.3459.peg.34 or g.3459.peg.959.
- ATP + CoA + Fatty acid (iso-C16:0) <=> AMP + fa6coa,Iso-C16:0 CoA Isohexadecanoyl-CoA + Diphosphate in the cytosol. fatty-acid--CoA ligase (ISO16), encoded by g.3459.peg.34 or g.3459.peg.959.
- ATP + CoA + Fatty acid (Iso-C17:0) <=> AMP + fa11coa, Iso-C17:0 CoA Isoheptadecanoyl-CoA + Diphosphate in the cytosol. fatty-acid--CoA ligase (ISO17), encoded by g.3459.peg.34 or g.3459.peg.959.

Genes: g.3459.peg.1857, g.3459.peg.978, g.3459.peg.2051, g.3459.peg.1476, g.3459.peg.959, g.3459.peg.34